Inositol phosphate metabolism - Sedimentibacter sp. MB35-C1
KEGG pathway sedm00562
Organism: Sedimentibacter sp. MB35-C1 (Prokaryotes > Bacteria > other Bacillota > Sedimentibacter)
Derived from the reference map by orthology, which does not show that the pathway is active here.
Only part of this genome's gene assignments is listed here.
Class: Metabolism > Carbohydrate metabolism

Reactions
  Glycerone phosphate => D-Glyceraldehyde 3-phosphate. D-Glyceraldehyde 3-phosphate <=> Glycerone phosphate (R01015, EC 5.3.1.1). Catalysed by triosephosphate isomerase (TIM): tpiA (RBQ61_12130).
